# Biosynthesis of secondary metabolites - Candidatus Syntrophocurvum alkaliphilum (part 1 of 2)
KEGG pathway salq01110
Organism: Candidatus Syntrophocurvum alkaliphilum (Prokaryotes > Bacteria > Clostridia > Syntrophocurvum)
Projected from a reference pathway through KEGG orthologs, so not all of it need apply to this organism.
Class: Pathway map

Valine/isoleucine biosynthesis, pyruvate => valine / 2-oxobutanoate => isoleucine (module M00019, complete in this genome):
1. Pyruvate <=> (S)-2-Acetolactate. (S)-2-Acetolactate + CO2 <=> 2 Pyruvate (R00226, EC 2.2.1.6). Catalysed by acetolactate synthase I/II/III large subunit: SYNTR_2248; acetolactate synthase I/III small subunit: SYNTR_2249.
2. (S)-2-Acetolactate <=> 3-Hydroxy-3-methyl-2-oxobutanoic acid (R05071, EC 1.1.1.86). Catalysed by ketol-acid reductoisomerase: SYNTR_2250.
3. 3-Hydroxy-3-methyl-2-oxobutanoic acid <=> (R)-2,3-Dihydroxy-3-methylbutanoate. (R)-2,3-Dihydroxy-3-methylbutanoate + NADP+ <=> 3-Hydroxy-3-methyl-2-oxobutanoic acid + NADPH + H+ (R04440, EC 1.1.1.86). Catalysed by ketol-acid reductoisomerase: SYNTR_2250.
* Alternative to steps 2-3: (S)-2-Acetolactate => (R)-2,3-Dihydroxy-3-methylbutanoate. (R)-2,3-Dihydroxy-3-methylbutanoate + NADP+ <=> (S)-2-Acetolactate + NADPH + H+ (R04439, EC 1.1.1.86). Catalysed by ketol-acid reductoisomerase: SYNTR_2250.
4. (R)-2,3-Dihydroxy-3-methylbutanoate <=> 3-Methyl-2-oxobutanoic acid. (R)-2,3-Dihydroxy-3-methylbutanoate <=> 3-Methyl-2-oxobutanoic acid + H2O (R04441, EC 4.2.1.9). Catalysed by dihydroxy-acid dehydratase: SYNTR_2247.
5. 3-Methyl-2-oxobutanoic acid <=> L-Valine. L-Valine + 2-Oxoglutarate <=> 3-Methyl-2-oxobutanoic acid + L-Glutamate (R01214, EC 2.6.1.42). Catalysed by branched-chain amino acid aminotransferase: SYNTR_0515, SYNTR_0795.
6. New starting compound: 2-Oxobutanoate <=> (S)-2-Aceto-2-hydroxybutanoate. Pyruvate + 2-Oxobutanoate <=> (S)-2-Aceto-2-hydroxybutanoate + CO2 (R08648, EC 2.2.1.6). Catalysed by acetolactate synthase I/II/III large subunit: SYNTR_2248; acetolactate synthase I/III small subunit: SYNTR_2249.
7. (S)-2-Aceto-2-hydroxybutanoate <=> (R)-3-Hydroxy-3-methyl-2-oxopentanoate (R05069, EC 1.1.1.86). Catalysed by ketol-acid reductoisomerase: SYNTR_2250.
8. (R)-3-Hydroxy-3-methyl-2-oxopentanoate <=> (R)-2,3-Dihydroxy-3-methylpentanoate. (R)-2,3-Dihydroxy-3-methylpentanoate + NADP+ <=> (R)-3-Hydroxy-3-methyl-2-oxopentanoate + NADPH + H+ (R05068, EC 1.1.1.86). Catalysed by ketol-acid reductoisomerase: SYNTR_2250.
9. (R)-2,3-Dihydroxy-3-methylpentanoate <=> (S)-3-Methyl-2-oxopentanoic acid. (R)-2,3-Dihydroxy-3-methylpentanoate <=> (S)-3-Methyl-2-oxopentanoic acid + H2O (R05070, EC 4.2.1.9). Catalysed by dihydroxy-acid dehydratase: SYNTR_2247.
10. (S)-3-Methyl-2-oxopentanoic acid <=> L-Isoleucine. L-Isoleucine + 2-Oxoglutarate <=> (S)-3-Methyl-2-oxopentanoic acid + L-Glutamate (R02199, EC 2.6.1.42). Catalysed by branched-chain amino acid aminotransferase: SYNTR_0515, SYNTR_0795.

C5 isoprenoid biosynthesis, non-mevalonate pathway (module M00096, complete in this genome):
1. D-Glyceraldehyde 3-phosphate + Pyruvate <=> 1-Deoxy-D-xylulose 5-phosphate. Pyruvate + D-Glyceraldehyde 3-phosphate <=> 1-Deoxy-D-xylulose 5-phosphate + CO2 (R05636, EC 2.2.1.7). Catalysed by 1-deoxy-D-xylulose-5-phosphate synthase: SYNTR_0376.
2. 1-Deoxy-D-xylulose 5-phosphate <=> 2-C-Methyl-D-erythritol 4-phosphate. 2-C-Methyl-D-erythritol 4-phosphate + NADP+ <=> 1-Deoxy-D-xylulose 5-phosphate + NADPH + H+ (R05688, EC 1.1.1.267). Catalysed by 1-deoxy-D-xylulose-5-phosphate reductoisomerase: SYNTR_0610.
3. 2-C-Methyl-D-erythritol 4-phosphate <=> 4-(Cytidine 5'-diphospho)-2-C-methyl-D-erythritol. 2-C-Methyl-D-erythritol 4-phosphate + CTP <=> 4-(Cytidine 5'-diphospho)-2-C-methyl-D-erythritol + Diphosphate (R05633, EC 2.7.7.60). Catalysed by 2-C-methyl-D-erythritol 4-phosphate cytidylyltransferase: SYNTR_2157.
4. 4-(Cytidine 5'-diphospho)-2-C-methyl-D-erythritol <=> 2-Phospho-4-(cytidine 5'-diphospho)-2-C-methyl-D-erythritol. 4-(Cytidine 5'-diphospho)-2-C-methyl-D-erythritol + ATP <=> 2-Phospho-4-(cytidine 5'-diphospho)-2-C-methyl-D-erythritol + ADP (R05634, EC 2.7.1.148). Catalysed by 4-diphosphocytidyl-2-C-methyl-D-erythritol kinase: SYNTR_1951.
5. 2-Phospho-4-(cytidine 5'-diphospho)-2-C-methyl-D-erythritol <=> 2-C-Methyl-D-erythritol 2,4-cyclodiphosphate. 2-Phospho-4-(cytidine 5'-diphospho)-2-C-methyl-D-erythritol <=> 2-C-Methyl-D-erythritol 2,4-cyclodiphosphate + CMP (R05637, EC 4.6.1.12). Catalysed by 2-C-methyl-D-erythritol 2,4-cyclodiphosphate synthase: SYNTR_2158.
6. 2-C-Methyl-D-erythritol 2,4-cyclodiphosphate <=> 1-Hydroxy-2-methyl-2-butenyl 4-diphosphate. 2-C-Methyl-D-erythritol 2,4-cyclodiphosphate + 2 Reduced ferredoxin <=> 1-Hydroxy-2-methyl-2-butenyl 4-diphosphate + H2O + 2 Oxidized ferredoxin (R08689, EC 1.17.7.1). Catalysed by (E)-4-hydroxy-3-methylbut-2-enyl-diphosphate synthase: SYNTR_0612. Alternatively: 1-Hydroxy-2-methyl-2-butenyl 4-diphosphate + H2O + Oxidized flavodoxin <=> 2-C-Methyl-D-erythritol 2,4-cyclodiphosphate + Reduced flavodoxin (R10859, EC 1.17.7.3). Catalysed by (E)-4-hydroxy-3-methylbut-2-enyl-diphosphate synthase: SYNTR_0612.
7. 1-Hydroxy-2-methyl-2-butenyl 4-diphosphate <=> Isopentenyl diphosphate. 1-Hydroxy-2-methyl-2-butenyl 4-diphosphate + 2 Reduced ferredoxin + 2 H+ <=> Isopentenyl diphosphate + 2 Oxidized ferredoxin + H2O (R05884, EC 1.17.7.4). Catalysed by 4-hydroxy-3-methylbut-2-en-1-yl diphosphate reductase: SYNTR_1252.
8. Isopentenyl diphosphate <=> Dimethylallyl diphosphate (R01123, EC 5.3.3.2). Catalysed by isopentenyl-diphosphate Delta-isomerase: SYNTR_1249.

Siroheme biosynthesis, glutamyl-tRNA => siroheme (module M00846, complete in this genome):
1. L-Glutamyl-tRNA(Glu) <=> (S)-4-Amino-5-oxopentanoate. L-Glutamyl-tRNA(Glu) + NADPH + H+ <=> (S)-4-Amino-5-oxopentanoate + tRNA(Glu) + NADP+ (R04109, EC 1.2.1.70). Catalysed by glutamyl-tRNA reductase: SYNTR_0457.
2. (S)-4-Amino-5-oxopentanoate <=> 5-Aminolevulinate. 5-Aminolevulinate <=> (S)-4-Amino-5-oxopentanoate (R02272, EC 5.4.3.8). Catalysed by glutamate-1-semialdehyde 2,1-aminomutase: SYNTR_0465.
3. 5-Aminolevulinate <=> Porphobilinogen. 2 5-Aminolevulinate <=> Porphobilinogen + 2 H2O (R00036, EC 4.2.1.24). Catalysed by porphobilinogen synthase: SYNTR_0461.
4. Porphobilinogen <=> Hydroxymethylbilane. 4 Porphobilinogen + H2O <=> Hydroxymethylbilane + 4 Ammonia (R00084, EC 2.5.1.61). Catalysed by hydroxymethylbilane synthase: SYNTR_0458.
5. Hydroxymethylbilane <=> Uroporphyrinogen III. Hydroxymethylbilane <=> Uroporphyrinogen III + H2O (R03165, EC 4.2.1.75). Catalysed by uroporphyrinogen III methyltransferase / synthase: SYNTR_0459.
6. Uroporphyrinogen III <=> Precorrin 2. 2 S-Adenosyl-L-methionine + Uroporphyrinogen III <=> 2 S-Adenosyl-L-homocysteine + Precorrin 2 (R03194, EC 2.1.1.107). Catalysed by uroporphyrinogen III methyltransferase / synthase: SYNTR_0459.
7. Precorrin 2 <=> Sirohydrochlorin. Precorrin 2 + NAD+ <=> Sirohydrochlorin + NADH + H+ (R03947, EC 1.3.1.76). Catalysed by precorrin-2 dehydrogenase: SYNTR_0456.
8. Sirohydrochlorin <=> Siroheme. Siroheme + 2 H+ <=> Fe2+ + Sirohydrochlorin (R02864, EC 4.99.1.4). Catalysed by sirohydrochlorin ferrochelatase: SYNTR_1652.

Tryptophan biosynthesis, chorismate => tryptophan (module M00023, complete in this genome):
1. Chorismate <=> Anthranilate. Chorismate + Ammonia <=> Anthranilate + Pyruvate + H2O (R00985, EC 4.1.3.27). Catalysed by anthranilate synthase component I: SYNTR_1501; anthranilate synthase component II: SYNTR_1500. Alternatively: Chorismate + L-Glutamine <=> Anthranilate + Pyruvate + L-Glutamate (R00986, EC 4.1.3.27). Catalysed by anthranilate synthase component I: SYNTR_1501; anthranilate synthase component II: SYNTR_1500.
2. Anthranilate <=> N-(5-Phospho-D-ribosyl)anthranilate. N-(5-Phospho-D-ribosyl)anthranilate + Diphosphate <=> Anthranilate + 5-Phospho-alpha-D-ribose 1-diphosphate (R01073, EC 2.4.2.18). Catalysed by anthranilate phosphoribosyltransferase: SYNTR_0867, SYNTR_1499.
3. N-(5-Phospho-D-ribosyl)anthranilate <=> 1-(2-Carboxyphenylamino)-1-deoxy-D-ribulose 5-phosphate (R03509, EC 5.3.1.24). Catalysed by phosphoribosylanthranilate isomerase: SYNTR_1497.
4. 1-(2-Carboxyphenylamino)-1-deoxy-D-ribulose 5-phosphate <=> Indoleglycerol phosphate. 1-(2-Carboxyphenylamino)-1-deoxy-D-ribulose 5-phosphate <=> Indoleglycerol phosphate + CO2 + H2O (R03508, EC 4.1.1.48). Catalysed by indole-3-glycerol phosphate synthase: SYNTR_1498.
5. Indoleglycerol phosphate <=> L-Tryptophan. L-Serine + Indoleglycerol phosphate <=> L-Tryptophan + D-Glyceraldehyde 3-phosphate + H2O (R02722, EC 4.2.1.20). Catalysed by tryptophan synthase alpha chain: SYNTR_1495; tryptophan synthase beta chain: SYNTR_1496; tryptophan synthase beta chain: SYNTR_0413.

Threonine biosynthesis, aspartate => homoserine => threonine (module M00018, complete in this genome):
1. L-Aspartate <=> 4-Phospho-L-aspartate. ATP + L-Aspartate <=> ADP + 4-Phospho-L-aspartate (R00480, EC 2.7.2.4). Catalysed by aspartate kinase: SYNTR_1062, SYNTR_1234.
2. 4-Phospho-L-aspartate <=> L-Aspartate 4-semialdehyde. L-Aspartate 4-semialdehyde + Orthophosphate + NADP+ <=> 4-Phospho-L-aspartate + NADPH + H+ (R02291, EC 1.2.1.11). Catalysed by aspartate-semialdehyde dehydrogenase: SYNTR_1063.
3. L-Aspartate 4-semialdehyde <=> L-Homoserine. L-Homoserine + NAD+ <=> L-Aspartate 4-semialdehyde + NADH + H+ (R01773, EC 1.1.1.3). Catalysed by homoserine dehydrogenase: SYNTR_1236. Alternatively: L-Homoserine + NADP+ <=> L-Aspartate 4-semialdehyde + NADPH + H+ (R01775, EC 1.1.1.3). Catalysed by homoserine dehydrogenase: SYNTR_1236.
4. L-Homoserine <=> O-Phospho-L-homoserine. ATP + L-Homoserine <=> ADP + O-Phospho-L-homoserine (R01771, EC 2.7.1.39). Catalysed by homoserine kinase: SYNTR_1235.
5. O-Phospho-L-homoserine <=> L-Threonine. O-Phospho-L-homoserine + H2O <=> L-Threonine + Orthophosphate (R01466, EC 4.2.3.1). Catalysed by threonine synthase: SYNTR_1226.

Pantothenate biosynthesis, valine/L-aspartate => pantothenate (module M00119, complete in this genome):
1. L-Valine <=> 3-Methyl-2-oxobutanoic acid. Reaction R01214 (SYNTR_0515, SYNTR_0795), as in step 5 of module M00019.
2. 3-Methyl-2-oxobutanoic acid <=> 2-Dehydropantoate. 5,10-Methylenetetrahydrofolate + 3-Methyl-2-oxobutanoic acid + H2O <=> Tetrahydrofolate + 2-Dehydropantoate (R01226, EC 2.1.2.11). Catalysed by 3-methyl-2-oxobutanoate hydroxymethyltransferase: SYNTR_1915.
3. 2-Dehydropantoate <=> (R)-Pantoate. (R)-Pantoate + NADP+ <=> 2-Dehydropantoate + NADPH + H+ (R02472, EC 1.1.1.169). Catalysed by 2-dehydropantoate 2-reductase: SYNTR_0875.
4. New starting compound: L-Aspartate <=> beta-Alanine. L-Aspartate <=> beta-Alanine + CO2 (R00489, EC 4.1.1.11). Catalysed by aspartate 1-decarboxylase: SYNTR_1913.
5. (R)-Pantoate + beta-Alanine <=> Pantothenate. ATP + (R)-Pantoate + beta-Alanine <=> AMP + Diphosphate + Pantothenate (R02473, EC 6.3.2.1). Catalysed by pantoate--beta-alanine ligase: SYNTR_1914.

Leucine biosynthesis, 2-oxoisovalerate => 2-oxoisocaproate (module M00432, complete in this genome):
1. 3-Methyl-2-oxobutanoic acid + Acetyl-CoA <=> alpha-Isopropylmalate. alpha-Isopropylmalate + CoA <=> Acetyl-CoA + 3-Methyl-2-oxobutanoic acid + H2O (R01213, EC 2.3.3.13). Catalysed by 2-isopropylmalate synthase: SYNTR_2251, SYNTR_2255.
2. alpha-Isopropylmalate <=> (2R,3S)-3-Isopropylmalate. alpha-Isopropylmalate <=> 2-Isopropylmaleate + H2O (R03968, EC 4.2.1.33). Catalysed by 3-isopropylmalate/(R)-2-methylmalate dehydratase large subunit: SYNTR_0239, SYNTR_2252; 3-isopropylmalate/(R)-2-methylmalate dehydratase small subunit: SYNTR_0240, SYNTR_2253. Then: (2R,3S)-3-Isopropylmalate <=> 2-Isopropylmaleate + H2O (R04001, EC 4.2.1.33). Catalysed by 3-isopropylmalate/(R)-2-methylmalate dehydratase large subunit: SYNTR_0239, SYNTR_2252; 3-isopropylmalate/(R)-2-methylmalate dehydratase small subunit: SYNTR_0240, SYNTR_2253.
3. (2R,3S)-3-Isopropylmalate => 4-Methyl-2-oxopentanoate. (2R,3S)-3-Isopropylmalate + NAD+ <=> (2S)-2-Isopropyl-3-oxosuccinate + NADH + H+ (R04426, EC 1.1.1.85). Catalysed by 3-isopropylmalate dehydrogenase: SYNTR_2254. Then: 4-Methyl-2-oxopentanoate + CO2 <=> (2S)-2-Isopropyl-3-oxosuccinate (R01652). Non-enzymatic.

C10-C20 isoprenoid biosynthesis, bacteria (module M00364, complete in this genome):
1. Dimethylallyl diphosphate + Isopentenyl diphosphate <=> Geranyl diphosphate. Dimethylallyl diphosphate + Isopentenyl diphosphate <=> Diphosphate + Geranyl diphosphate (R01658, EC 2.5.1.1). Catalysed by geranylgeranyl diphosphate synthase, type II: SYNTR_0374.
2. Geranyl diphosphate + Isopentenyl diphosphate <=> trans,trans-Farnesyl diphosphate. Geranyl diphosphate + Isopentenyl diphosphate <=> Diphosphate + trans,trans-Farnesyl diphosphate (R02003, EC 2.5.1.10). Catalysed by geranylgeranyl diphosphate synthase, type II: SYNTR_0374.
3. trans,trans-Farnesyl diphosphate + Isopentenyl diphosphate <=> Geranylgeranyl diphosphate. trans,trans-Farnesyl diphosphate + Isopentenyl diphosphate <=> Diphosphate + Geranylgeranyl diphosphate (R02061, EC 2.5.1.29). Catalysed by geranylgeranyl diphosphate synthase, type II: SYNTR_0374.

Heme biosynthesis, archaea, siroheme => heme (module M00847, complete in this genome):
1. Siroheme <=> 12,18-Didecarboxysiroheme. Siroheme <=> 12,18-Didecarboxysiroheme + 2 CO2 (R12000, EC 4.1.1.111). Catalysed by siroheme decarboxylase: SYNTR_0463.
2. 12,18-Didecarboxysiroheme <=> Fe-coproporphyrin III (R12001). Catalysed by Fe-coproporphyrin III synthase: SYNTR_0460.
3. Fe-coproporphyrin III <=> Heme. Fe-coproporphyrin III + 2 S-Adenosyl-L-methionine <=> Heme + 2 CO2 + 2 5'-Deoxyadenosine + 2 L-Methionine (R12002, EC 1.3.98.6). Catalysed by AdoMet-dependent heme synthase: SYNTR_0462.

Cysteine biosynthesis, serine => cysteine (module M00021, complete in this genome):
1. L-Serine <=> O-Acetyl-L-serine. L-Serine + Acetyl-CoA <=> O-Acetyl-L-serine + CoA (R00586, EC 2.3.1.30). Catalysed by serine O-acetyltransferase: SYNTR_2160.
2. O-Acetyl-L-serine + Hydrogen sulfide <=> L-Cysteine. O-Acetyl-L-serine + Hydrogen sulfide <=> L-Cysteine + Acetate (R00897, EC 2.5.1.47). Catalysed by cysteine synthase: SYNTR_0783.

Histidine biosynthesis, PRPP => histidine (module M00026, partly present):
1. 5-Phospho-alpha-D-ribose 1-diphosphate <=> 1-(5-Phospho-D-ribosyl)-ATP. 1-(5-Phospho-D-ribosyl)-ATP + Diphosphate <=> ATP + 5-Phospho-alpha-D-ribose 1-diphosphate (R01071, EC 2.4.2.17). Catalysed by ATP phosphoribosyltransferase: SYNTR_0223; ATP phosphoribosyltransferase regulatory subunit: SYNTR_0222.
2. 1-(5-Phospho-D-ribosyl)-ATP <=> Phosphoribosyl-AMP. 1-(5-Phospho-D-ribosyl)-ATP + H2O <=> Phosphoribosyl-AMP + Diphosphate (R04035, EC 3.6.1.31). Catalysed by phosphoribosyl-AMP cyclohydrolase / phosphoribosyl-ATP pyrophosphohydrolase: SYNTR_0228.
3. Phosphoribosyl-AMP <=> 5-(5-Phospho-D-ribosylaminoformimino)-1-(5-phosphoribosyl)-imidazole-4-carboxamide. Phosphoribosyl-AMP + H2O <=> 5-(5-Phospho-D-ribosylaminoformimino)-1-(5-phosphoribosyl)-imidazole-4-carboxamide (R04037, EC 3.5.4.19). Catalysed by phosphoribosyl-AMP cyclohydrolase / phosphoribosyl-ATP pyrophosphohydrolase: SYNTR_0228.
4. 5-(5-Phospho-D-ribosylaminoformimino)-1-(5-phosphoribosyl)-imidazole-4-carboxamide <=> N-(5'-Phospho-D-1'-ribulosylformimino)-5-amino-1-(5''-phospho-D-ribosyl)-4-imidazolecarboxamide (R04640, EC 5.3.1.16). Catalysed by phosphoribosylformimino-5-aminoimidazole carboxamide ribotide isomerase: SYNTR_0226.
5. N-(5'-Phospho-D-1'-ribulosylformimino)-5-amino-1-(5''-phospho-D-ribosyl)-4-imidazolecarboxamide <=> D-erythro-1-(Imidazol-4-yl)glycerol 3-phosphate. N-(5'-Phospho-D-1'-ribulosylformimino)-5-amino-1-(5''-phospho-D-ribosyl)-4-imidazolecarboxamide + L-Glutamine <=> D-erythro-1-(Imidazol-4-yl)glycerol 3-phosphate + 1-(5'-Phosphoribosyl)-5-amino-4-imidazolecarboxamide + L-Glutamate (R04558, EC 4.3.2.10). Catalysed by imidazole glycerol-phosphate synthase subunit HisF: SYNTR_0227.
6. D-erythro-1-(Imidazol-4-yl)glycerol 3-phosphate <=> 3-(Imidazol-4-yl)-2-oxopropyl phosphate. D-erythro-1-(Imidazol-4-yl)glycerol 3-phosphate <=> 3-(Imidazol-4-yl)-2-oxopropyl phosphate + H2O (R03457, EC 4.2.1.19). Catalysed by imidazoleglycerol-phosphate dehydratase: SYNTR_0225.
7. 3-(Imidazol-4-yl)-2-oxopropyl phosphate <=> L-Histidinol phosphate. L-Histidinol phosphate + 2-Oxoglutarate <=> 3-(Imidazol-4-yl)-2-oxopropyl phosphate + L-Glutamate (R03243, EC 2.6.1.9). Catalysed by histidinol-phosphate aminotransferase: SYNTR_0960.
8. L-Histidinol phosphate <=> L-Histidinol. L-Histidinol phosphate + H2O <=> L-Histidinol + Orthophosphate (R03013, EC 3.1.3.15). Catalysed by histidinol-phosphatase (PHP family): SYNTR_0420.
9. L-Histidinol <=> L-Histidinal. L-Histidinol + NAD+ <=> L-Histidinal + NADH + H+ (R03012, EC 1.1.1.23). Catalysed by histidinol dehydrogenase: SYNTR_0224.
10. L-Histidinal <=> L-Histidine. L-Histidinal + H2O + NAD+ <=> L-Histidine + NADH + H+ (R01163, EC 1.1.1.23). Catalysed by histidinol dehydrogenase: SYNTR_0224.

Riboflavin biosynthesis, plants and bacteria, GTP => riboflavin/FMN/FAD (module M00125, partly present):
1. GTP <=> 2,5-Diamino-6-(5-phospho-D-ribosylamino)pyrimidin-4(3H)-one. GTP + 4 H2O <=> Formate + 2,5-Diamino-6-(5-phospho-D-ribosylamino)pyrimidin-4(3H)-one + 2 Orthophosphate (R00425, EC 3.5.4.25). Catalysed by 3,4-dihydroxy 2-butanone 4-phosphate synthase / GTP cyclohydrolase II: SYNTR_1013.
2. 2,5-Diamino-6-(5-phospho-D-ribosylamino)pyrimidin-4(3H)-one <=> 5-Amino-6-(5'-phosphoribosylamino)uracil. 2,5-Diamino-6-(5-phospho-D-ribosylamino)pyrimidin-4(3H)-one + H2O <=> 5-Amino-6-(5'-phosphoribosylamino)uracil + Ammonia (R03459, EC 3.5.4.26). Catalysed by diaminohydroxyphosphoribosylaminopyrimidine deaminase / 5-amino-6-(5-phosphoribosylamino)uracil reductase: SYNTR_1015.
3. 5-Amino-6-(5'-phosphoribosylamino)uracil <=> 5-Amino-6-(5'-phospho-D-ribitylamino)uracil. 5-Amino-6-(5'-phospho-D-ribitylamino)uracil + NADP+ <=> 5-Amino-6-(5'-phosphoribosylamino)uracil + NADPH + H+ (R03458, EC 1.1.1.193). Catalysed by diaminohydroxyphosphoribosylaminopyrimidine deaminase / 5-amino-6-(5-phosphoribosylamino)uracil reductase: SYNTR_1015.
4. 5-Amino-6-(5'-phospho-D-ribitylamino)uracil <=> 5-Amino-6-(1-D-ribitylamino)uracil. Reaction R07280. No gene is listed for this step.
5. New starting compound: D-Ribulose 5-phosphate <=> L-3,4-Dihydroxybutan-2-one 4-phosphate. D-Ribulose 5-phosphate <=> L-3,4-Dihydroxybutan-2-one 4-phosphate + Formate (R07281, EC 4.1.99.12). Catalysed by 3,4-dihydroxy 2-butanone 4-phosphate synthase / GTP cyclohydrolase II: SYNTR_1013.
6. 5-Amino-6-(1-D-ribitylamino)uracil + L-3,4-Dihydroxybutan-2-one 4-phosphate <=> 6,7-Dimethyl-8-(D-ribityl)lumazine. 5-Amino-6-(1-D-ribitylamino)uracil + L-3,4-Dihydroxybutan-2-one 4-phosphate <=> 6,7-Dimethyl-8-(D-ribityl)lumazine + 2 H2O + Orthophosphate (R04457, EC 2.5.1.78). Catalysed by 6,7-dimethyl-8-ribityllumazine synthase: SYNTR_1012.
7. 6,7-Dimethyl-8-(D-ribityl)lumazine <=> Riboflavin. 2 6,7-Dimethyl-8-(D-ribityl)lumazine <=> Riboflavin + 5-Amino-6-(1-D-ribitylamino)uracil (R00066, EC 2.5.1.9). Catalysed by riboflavin synthase: SYNTR_1014.
8. Riboflavin <=> FMN. ATP + Riboflavin <=> ADP + FMN (R00549, EC 2.7.1.26). Catalysed by riboflavin kinase / FMN adenylyltransferase: SYNTR_0624.
9. FMN <=> FAD. ATP + FMN <=> Diphosphate + FAD (R00161, EC 2.7.7.2). Catalysed by riboflavin kinase / FMN adenylyltransferase: SYNTR_0624.

Lysine biosynthesis, DAP aminotransferase pathway, aspartate => lysine (module M00527, partly present):
1. L-Aspartate <=> 4-Phospho-L-aspartate. Reaction R00480 (SYNTR_1062, SYNTR_1234), as in step 1 of module M00018.
2. 4-Phospho-L-aspartate <=> L-Aspartate 4-semialdehyde. Reaction R02291 (SYNTR_1063), as in step 2 of module M00018.
3. L-Aspartate 4-semialdehyde <=> (2S,4S)-4-Hydroxy-2,3,4,5-tetrahydrodipicolinate. L-Aspartate 4-semialdehyde + Pyruvate <=> (2S,4S)-4-Hydroxy-2,3,4,5-tetrahydrodipicolinate + H2O (R10147, EC 4.3.3.7). Catalysed by 4-hydroxy-tetrahydrodipicolinate synthase: SYNTR_1061.
4. (2S,4S)-4-Hydroxy-2,3,4,5-tetrahydrodipicolinate <=> 2,3,4,5-Tetrahydrodipicolinate. 2,3,4,5-Tetrahydrodipicolinate + NAD+ + H2O <=> (2S,4S)-4-Hydroxy-2,3,4,5-tetrahydrodipicolinate + NADH + H+ (R04198, EC 1.17.1.8). Catalysed by 4-hydroxy-tetrahydrodipicolinate reductase: SYNTR_1066. Alternatively: 2,3,4,5-Tetrahydrodipicolinate + NADP+ + H2O <=> (2S,4S)-4-Hydroxy-2,3,4,5-tetrahydrodipicolinate + NADPH + H+ (R04199, EC 1.17.1.8). Catalysed by 4-hydroxy-tetrahydrodipicolinate reductase: SYNTR_1066.
5. 2,3,4,5-Tetrahydrodipicolinate <=> LL-2,6-Diaminoheptanedioate. Reaction R07613. No gene is listed for this step.
6. LL-2,6-Diaminoheptanedioate <=> meso-2,6-Diaminoheptanedioate. Reaction R02735. No gene is listed for this step.
7. meso-2,6-Diaminoheptanedioate <=> L-Lysine. meso-2,6-Diaminoheptanedioate <=> L-Lysine + CO2 (R00451, EC 4.1.1.20). Catalysed by diaminopimelate decarboxylase: SYNTR_1311.

Shikimate pathway, phosphoenolpyruvate + erythrose-4P => chorismate (module M00022, partly present):
1. Phosphoenolpyruvate + D-Erythrose 4-phosphate <=> 2-Dehydro-3-deoxy-D-arabino-heptonate 7-phosphate. Phosphoenolpyruvate + D-Erythrose 4-phosphate + H2O <=> 2-Dehydro-3-deoxy-D-arabino-heptonate 7-phosphate + Orthophosphate (R01826, EC 2.5.1.54). Catalysed by 3-deoxy-7-phosphoheptulonate synthase: SYNTR_0745, SYNTR_1269, SYNTR_1271, SYNTR_1494.
2. 2-Dehydro-3-deoxy-D-arabino-heptonate 7-phosphate <=> 3-Dehydroquinate. 2-Dehydro-3-deoxy-D-arabino-heptonate 7-phosphate <=> 3-Dehydroquinate + Orthophosphate (R03083, EC 4.2.3.4). Catalysed by 3-dehydroquinate synthase: SYNTR_0339.
3. 3-Dehydroquinate <=> 3-Dehydroshikimate. 3-Dehydroquinate <=> 3-Dehydroshikimate + H2O (R03084, EC 4.2.1.10). Catalysed by 3-dehydroquinate dehydratase II: SYNTR_0353.
4. 3-Dehydroshikimate <=> Shikimate. Reaction R02413. No gene is listed for this step.
5. Shikimate <=> Shikimate 3-phosphate. ATP + Shikimate <=> ADP + Shikimate 3-phosphate (R02412, EC 2.7.1.71). Catalysed by shikimate kinase: SYNTR_0338.
6. Shikimate 3-phosphate <=> 5-O-(1-Carboxyvinyl)-3-phosphoshikimate. Phosphoenolpyruvate + Shikimate 3-phosphate <=> Orthophosphate + 5-O-(1-Carboxyvinyl)-3-phosphoshikimate (R03460, EC 2.5.1.19). Catalysed by 3-phosphoshikimate 1-carboxyvinyltransferase: SYNTR_1267.
7. 5-O-(1-Carboxyvinyl)-3-phosphoshikimate <=> Chorismate. 5-O-(1-Carboxyvinyl)-3-phosphoshikimate <=> Chorismate + Orthophosphate (R01714, EC 4.2.3.5). Catalysed by chorismate synthase: SYNTR_0337.

Phenylalanine biosynthesis, chorismate => phenylpyruvate => phenylalanine (module M00024, partly present):
1. Chorismate <=> Prephenate (R01715, EC 5.4.99.5). Catalysed by chorismate mutase: SYNTR_1274; chorismate mutase: SYNTR_1237; chorismate mutase / prephenate dehydratase: SYNTR_0744.
2. Prephenate <=> Phenylpyruvate. Prephenate <=> Phenylpyruvate + H2O + CO2 (R01373, EC 4.2.1.51). Catalysed by chorismate mutase / prephenate dehydratase: SYNTR_0744.
3. Phenylpyruvate <=> L-Phenylalanine. L-Phenylalanine + 2-Oxoglutarate <=> Phenylpyruvate + L-Glutamate (R00694, EC 2.6.1.9). Catalysed by histidinol-phosphate aminotransferase: SYNTR_0960.

Ornithine-ammonia cycle (module M00978, partly present):
1. Ammonia <=> L-Glutamine. ATP + L-Glutamate + Ammonia <=> ADP + Orthophosphate + L-Glutamine (R00253, EC 6.3.1.2). Catalysed by glutamine synthetase: SYNTR_0170, SYNTR_0532, SYNTR_0826.
2. L-Glutamine <=> Carbamoyl phosphate. 2 ATP + L-Glutamine + HCO3- + H2O <=> 2 ADP + Orthophosphate + L-Glutamate + Carbamoyl phosphate (R00575, EC 6.3.5.5). Catalysed by carbamoyl-phosphate synthase large subunit: SYNTR_1074; carbamoyl-phosphate synthase small subunit: SYNTR_1075.
3. Carbamoyl phosphate <=> L-Citrulline. Carbamoyl phosphate + L-Ornithine <=> Orthophosphate + L-Citrulline (R01398, EC 2.1.3.3). Catalysed by ornithine carbamoyltransferase: SYNTR_2228.
4. L-Citrulline <=> N-(L-Arginino)succinate. Reaction R01954. No gene is listed for this step.
5. N-(L-Arginino)succinate <=> L-Arginine. Reaction R01086. No gene is listed for this step.
6. L-Arginine <=> CO2 + Ammonia. Reaction R13308. No gene is listed for this step.

Further reactions:
* Acetyl-CoA <=> Acetoacetyl-CoA. 2 Acetyl-CoA <=> CoA + Acetoacetyl-CoA (R00238, EC 2.3.1.9). Catalysed by acetyl-CoA C-acetyltransferase: SYNTR_0060, SYNTR_0070, SYNTR_0470, SYNTR_1506.
* trans-Anhydromevalonate 5-phosphate <=> Isopentenyl phosphate. trans-Anhydromevalonate 5-phosphate <=> Isopentenyl phosphate + CO2 (R12895, EC 4.1.1.126). Catalysed by flavin prenyltransferase: SYNTR_0452.
* Glycolate + Oxygen <=> Glyoxylate + Hydrogen peroxide (R00475, EC 1.1.3.15). Catalysed by glycolate dehydrogenase FAD-linked subunit: SYNTR_0822; glycolate dehydrogenase iron-sulfur subunit: SYNTR_0823.
* Hydrogen peroxide <=> Oxygen. 2 Hydrogen peroxide <=> Oxygen + 2 H2O (R00009, EC 1.11.1.6). Catalysed by catalase: SYNTR_0030.
* Glycine <=> L-Serine. 5,10-Methylenetetrahydrofolate + Glycine + H2O <=> Tetrahydrofolate + L-Serine (R00945, EC 2.1.2.1). Catalysed by glycine hydroxymethyltransferase: SYNTR_2127.
* Glycine <=> Ammonia. Glycine + Tetrahydrofolate + NAD+ <=> 5,10-Methylenetetrahydrofolate + Ammonia + CO2 + NADH + H+ (R01221, EC 1.4.1.27). Catalysed by glycine cleavage system P protein (glycine dehydrogenase) subunit 1: SYNTR_0289; glycine cleavage system P protein (glycine dehydrogenase) subunit 2: SYNTR_0290; dihydrolipoyl dehydrogenase: SYNTR_0291; glycine cleavage system T protein (aminomethyltransferase): SYNTR_0287; glycine cleavage system H protein: SYNTR_0288.
* 4-Hydroxybenzoate + all-trans-Polyprenyl diphosphate <=> 4-Hydroxy-3-polyprenylbenzoate. all-trans-Polyprenyl diphosphate + 4-Hydroxybenzoate <=> 4-Hydroxy-3-polyprenylbenzoate + Diphosphate (R05000, EC 2.5.1.39). Catalysed by 4-hydroxybenzoate polyprenyltransferase: SYNTR_0451.
* 4-Hydroxy-3-polyprenylbenzoate <=> 2-Polyprenylphenol. 2-Polyprenylphenol + CO2 <=> 4-Hydroxy-3-polyprenylbenzoate (R04985, EC 4.1.1.98). Catalysed by 4-hydroxy-3-polyprenylbenzoate decarboxylase: SYNTR_0450; flavin prenyltransferase: SYNTR_0452.
* D-Fructose 6-phosphate <=> D-Mannose 6-phosphate. D-Mannose 6-phosphate <=> D-Fructose 6-phosphate (R00772, EC 5.3.1.8). Catalysed by glucose/mannose-6-phosphate isomerase: SYNTR_1777.
* D-Mannose 6-phosphate <=> D-Mannose 1-phosphate (R01818, EC 5.4.2.8). Catalysed by phosphomannomutase / phosphoglucomutase: SYNTR_1527.
* D-Mannose 1-phosphate <=> GDP-mannose. GTP + D-Mannose 1-phosphate <=> Diphosphate + GDP-mannose (R00885, EC 2.7.7.13). Catalysed by mannose-1-phosphate guanylyltransferase: SYNTR_2259; mannose-1-phosphate guanylyltransferase: SYNTR_1526.
* Anthraniloyl-CoA <=> 2-Methylquinolin-4-ol. Anthraniloyl-CoA + 2 Malonyl-CoA <=> 2-Methylquinolin-4-ol + 3 CO2 + 3 CoA (R12049, EC 2.3.1.-). Catalysed by acyl carrier protein: SYNTR_0119, SYNTR_0494.
